S10_minglc_871_04-11-2021 (andreas-wagner-uzh/community-assembly-2022): Lysine degradation
Organism: an organism or community that the file does not name
7 reactions.
The model file names no subsystems; reactions are grouped by the subsystem or pathway that their identifiers have in BiGG, VMH, KEGG or MetaCyc, so a group may be only a fragment of its pathway.

1. 2,5-Diaminohexanoate:NAD+ oxidoreductase (deaminating) (R04687)
   H2O + NAD + 2,5-Diaminohexanoate <=> NADH + NH3 + H+ + 2-Amino-5-oxohexanoate  (cytosol)

2. rxn02893 (R04142)
   NADH + CO2 + H+ + 5-Acetamidopentanoate <=> H2O + NAD + 2-Oxo-6-acetamidocaproate  (cytosol)

3. 6-Acetamido-2-oxohexanoate amidohydrolase (R04174)
   H2O + 2-Oxo-6-acetamidocaproate => Acetate + 2-Oxo-6-aminocaproate  (cytosol)

4. 6-Amino-2-oxohexanoate cyclation (R04175)
   2-Oxo-6-aminocaproate <=> H2O + delta1-Piperideine-2-carboxylate  (cytosol)

5. N6-Acyl-L-lysine amidohydrolase (R00458)
   H2O + N6-Acetyl-L-lysine => Acetate + L-Lysine  (cytosol)

6. L-Lysine:oxygen 2-oxidoreductase (decarboxylating) (R00449)
   O2 + L-Lysine => H2O + CO2 + 5-Aminopentanamide  (cytosol)

7. 5-Aminopentanamide amidohydrolase (R02273)
   H2O + 5-Aminopentanamide => NH3 + 5-Aminopentanoate  (cytosol)